Porphyrin and chlorophyll metabolism in Ligilactobacillus salivarius
Subsystem of Lactobacillus salivarius strain KLA005 (Tjmoutinho/Lactobacillus), a genome-scale metabolic model of Ligilactobacillus salivarius. It holds 16 reactions and 2 genes.
The model file names no subsystems; reactions are grouped by the subsystem or pathway that their identifiers have in BiGG, VMH, KEGG or MetaCyc, so a group may be only a fragment of its pathway.

1. cobyrinate:L-glutamine amido-ligase (ADP-forming) (rxn06979_c), EC 6.3.5.11
   2 H2O + 2 ATP + 2 L-Glutamine + Cobyrinate <=> 2 ADP + 2 Phosphate + 2 L-Glutamate + 2 H+ + Cob(II)yrinate diamide  (cytosol)
   Genes: 1624__SBML_DOTeSBML_DOT__peg_._42

2. L-Glutamate:tRNA(Glu) ligase (AMP-forming) (rxn06937_c), EC 6.1.1.17, 6.1.1.24
   ATP + L-Glutamate + tRNA-Glu => PPi + AMP + H+ + L-Glutamyl-tRNA-Glu  (cytosol)
   Genes: 1624__SBML_DOTeSBML_DOT__peg_._1751

3. Fe(II):oxygen oxidoreductase (rxn00056_c), EC 1.16.3.1
   2 H2O + 4 fe3 => O2 + 4 H+ + 4 Fe2+  (cytosol)

4. S-Adenosyl-L-methionine:uroporphyrin-III C-methyltransferase (rxn02056_c), EC 4.99.1.4
   Sirohydrochlorin + Fe2+ => 2 H+ + Siroheme  (cytosol)

5. ATP:cobinamide Cobeta-adenosyltransferase (rxn05029_c), EC 2.5.1.17
   ATP + H+ + Cobinamide => Triphosphate + Adenosyl cobinamide  (cytosol)

6. rxn04413 (rxn04413_c), EC 2.7.1.156
   GTP + Adenosyl cobinamide => GDP + H+ + Adenosyl cobinamide phosphate  (cytosol)

7. Adenosyl cobinamide phosphate guanyltransferase (rxn03537_c), EC 2.7.7.62
   GTP + Adenosyl cobinamide phosphate => PPi + H+ + Adenosylcobinamide-GDP  (cytosol)

8. Adenosylcobalamin 5'-phosphate synthase (rxn03538_c), EC 2.7.8.26
   alpha-Ribazole + Adenosylcobinamide-GDP => H+ + GMP + Calomide  (cytosol)

9. protoheme ferro-lyase (protoporphyrin-forming) (rxn00224_c), EC 4.99.1.1
   Heme + 2 H+ => Protoporphyrin + Fe2+  (cytosol)

10. Protoporphyrinogen-IX:oxygen oxidoreductase (rxn02304_c), EC 1.3.3.4
   6 H2O + 2 Protoporphyrin => 3 O2 + 2 ProtoporphyrinogenIX  (cytosol)

11. Coproporphyrinogen:oxygen oxidoreductase(decarboxylating) (rxn02303_c), EC 1.3.3.3
   2 H2O + 2 CO2 + ProtoporphyrinogenIX => O2 + 2 H+ + CoproporphyrinogenIII  (cytosol)

12. Uroporphyrinogen-III carboxy-lyase (rxn02288_c), EC 4.1.1.37
   4 CO2 + CoproporphyrinogenIII => 4 H+ + UroporphyrinogenIII  (cytosol)

13. S-Adenosyl-L-methionine:uroporphyrin-III C-methyltransferase (rxn02287_c), EC 2.1.1.107
   2 S-Adenosyl-L-methionine + UroporphyrinogenIII => 2 S-Adenosyl-homocysteine + H+ + Precorrin 2  (cytosol)

14. S-Adenosyl-L-methionine:uroporphyrin-III C-methyltransferase (rxn02774_c), EC 1.3.1.76
   NAD + Precorrin 2 => NADH + 2 H+ + Sirohydrochlorin  (cytosol)

15. Nicotinate-nucleotide:dimethylbenzimidazole phospho-D-ribosyltransferase (rxn02897_c), EC 2.4.2.21
   Nicotinate ribonucleotide + Dimethylbenzimidazole => H+ + Niacin + alpha-Ribazole 5'-phosphate  (cytosol)

16. alpha-ribazole 5-phosphate phosphatase (rxn03150_c), EC 3.1.3.73
   H2O + alpha-Ribazole 5'-phosphate => Phosphate + alpha-Ribazole  (cytosol)

Genes: 1624__SBML_DOTeSBML_DOT__peg_._1751, 1624__SBML_DOTeSBML_DOT__peg_._42